Pyruvate metabolism - Xanthomonas citri pv. citri MN10
KEGG pathway xcw00620
Organism: Xanthomonas citri pv. citri MN10 (Prokaryotes > Bacteria > other Gammaproteobacteria > Xanthomonas)
Derived from the reference map by orthology, which does not show that the pathway is active here.
Class: Metabolism > Carbohydrate metabolism

Pyruvate oxidation, pyruvate => acetyl-CoA (module M00307, complete in this genome):
1) Pyruvate + Thiamin diphosphate => 2-(alpha-Hydroxyethyl)thiamine diphosphate. Pyruvate + Thiamin diphosphate <=> 2-(alpha-Hydroxyethyl)thiamine diphosphate + CO2 (R00014, EC 1.2.4.1). Catalysed by pyruvate dehydrogenase E1 component: J162_00694.
2) 2-(alpha-Hydroxyethyl)thiamine diphosphate + Enzyme N6-(lipoyl)lysine <=> [Dihydrolipoyllysine-residue acetyltransferase] S-acetyldihydrolipoyllysine + Thiamin diphosphate (R03270, EC 1.2.4.1). Catalysed by pyruvate dehydrogenase E1 component: J162_00694.
3) [Dihydrolipoyllysine-residue acetyltransferase] S-acetyldihydrolipoyllysine <=> Acetyl-CoA + Enzyme N6-(dihydrolipoyl)lysine. Acetyl-CoA + Enzyme N6-(dihydrolipoyl)lysine <=> CoA + [Dihydrolipoyllysine-residue acetyltransferase] S-acetyldihydrolipoyllysine (R02569, EC 2.3.1.12). Catalysed by pyruvate dehydrogenase E2 component (dihydrolipoyllysine-residue acetyltransferase): J162_03823.
- Alternative to steps 1-3: Pyruvate => Acetyl-CoA. Pyruvate + CoA + NAD+ <=> Acetyl-CoA + CO2 + NADH + H+ (R00209, EC 1.2.1.104). Catalysed by pyruvate dehydrogenase E1 component: J162_00694; dihydrolipoyl dehydrogenase: J162_03821, J162_01681; pyruvate dehydrogenase E2 component (dihydrolipoyllysine-residue acetyltransferase): J162_03823.
4) Enzyme N6-(dihydrolipoyl)lysine <=> Enzyme N6-(lipoyl)lysine. Enzyme N6-(dihydrolipoyl)lysine + NAD+ <=> Enzyme N6-(lipoyl)lysine + NADH + H+ (R07618, EC 1.8.1.4). Catalysed by dihydrolipoyl dehydrogenase: J162_03821, J162_01681.

CAM (Crassulacean acid metabolism), dark (module M00168, complete in this genome):
1) Phosphoenolpyruvate + CO2 => Oxaloacetate. Orthophosphate + Oxaloacetate <=> H2O + Phosphoenolpyruvate + CO2 (R00345, EC 4.1.1.31). Catalysed by phosphoenolpyruvate carboxylase: J162_00929.
2) Oxaloacetate <=> (S)-Malate. (S)-Malate + NAD+ <=> Oxaloacetate + NADH + H+ (R00342, EC 1.1.1.37). Catalysed by malate dehydrogenase: J162_01129.

Further reactions:
- (S)-Malate <=> Pyruvate + CO2. (S)-Malate + NADP+ <=> Pyruvate + CO2 + NADPH + H+ (R00216, EC 1.1.1.40). Catalysed by malate dehydrogenase (oxaloacetate-decarboxylating)(NADP+): J162_03635.
- Pyruvate <=> Phosphoenolpyruvate. ATP + Pyruvate + H2O <=> AMP + Phosphoenolpyruvate + Orthophosphate (R00199, EC 2.7.9.2). Catalysed by pyruvate, water dikinase: J162_02190.
- Phosphoenolpyruvate => Pyruvate. ATP + Pyruvate <=> ADP + Phosphoenolpyruvate (R00200, EC 2.7.1.40). Catalysed by pyruvate kinase: J162_03508.
- Acetyl phosphate => Acetate. Acetyl phosphate + H2O <=> Acetate + Orthophosphate (R00317, EC 3.6.1.7). Catalysed by acylphosphatase: J162_01061.
- Acetate <=> Acetyl adenylate. ATP + Acetate <=> Diphosphate + Acetyl adenylate (R00316, EC 6.2.1.1). Catalysed by acetyl-CoA synthetase: J162_04314.
- Acetyl adenylate <=> Acetyl-CoA. Acetyl adenylate + CoA <=> AMP + Acetyl-CoA (R00236, EC 6.2.1.1). Catalysed by acetyl-CoA synthetase: J162_04314.
- Acetyl-CoA => Acetoacetyl-CoA. 2 Acetyl-CoA <=> CoA + Acetoacetyl-CoA (R00238, EC 2.3.1.9). Catalysed by acetyl-CoA C-acetyltransferase: J162_01489, J162_00327.
- Acetyl-CoA => (S)-Malate. (S)-Malate + CoA <=> Acetyl-CoA + H2O + Glyoxylate (R00472, EC 2.3.3.9). Catalysed by malate synthase: J162_00371.
- Pyruvate => Acetate. Pyruvate + Ubiquinone + H2O <=> Acetate + Ubiquinol + CO2 (R03145, EC 1.2.5.1). Catalysed by pyruvate dehydrogenase (quinone): J162_00338.
- Acetyl-CoA => Malonyl-CoA. ATP + Acetyl-CoA + HCO3- <=> ADP + Orthophosphate + Malonyl-CoA (R00742, EC 6.4.1.2). Catalysed by acetyl-CoA carboxylase, biotin carboxylase subunit: J162_00647; acetyl-CoA carboxylase carboxyl transferase subunit alpha: J162_01547; acetyl-CoA carboxylase carboxyl transferase subunit beta: J162_02881; acetyl-CoA carboxylase biotin carboxyl carrier protein: J162_00649.
- Acetyl-CoA => alpha-Isopropylmalate. alpha-Isopropylmalate + CoA <=> Acetyl-CoA + 3-Methyl-2-oxobutanoic acid + H2O (R01213, EC 2.3.3.13). Catalysed by 2-isopropylmalate synthase: J162_03620.
- Phosphoenolpyruvate => Pyruvate. Nucleoside triphosphate + Pyruvate <=> NDP + Phosphoenolpyruvate (R02320, EC 2.7.1.40). Catalysed by pyruvate kinase: J162_03508.
- (S)-Malate <=> Fumarate. (S)-Malate <=> Fumarate + H2O (R01082, EC 4.2.1.2). Catalysed by fumarate hydratase, class I: J162_01603; fumarate hydratase, class II: J162_01690.
- (S)-Lactate => Pyruvate. (S)-Lactate + 2 Ferricytochrome c <=> Pyruvate + 2 Ferrocytochrome c + 2 H+ (R00196, EC 1.1.2.3). Catalysed by L-lactate dehydrogenase (cytochrome): J162_00245.
- Ethanol <=> Acetaldehyde. Ethanol + NADP+ <=> Acetaldehyde + NADPH + H+ (R00746, EC 1.1.1.2). Catalysed by alcohol dehydrogenase (NADP+): J162_00141.
- Acetaldehyde <=> Acetate. Acetaldehyde + NAD+ + H2O <=> Acetate + NADH + H+ (R00710, EC 1.2.1.3). Catalysed by aldehyde dehydrogenase (NAD+): J162_04375, J162_01005.
- Acetaldehyde <=> Acetate. Acetaldehyde + NADP+ + H2O <=> Acetate + NADPH + H+ (R00711, EC 1.2.1.-). Catalysed by aldehyde dehydrogenase: J162_00240.
- Ethanol <=> Acetaldehyde. Ethanol + NAD+ <=> Acetaldehyde + NADH + H+ (R00754, EC 1.1.1.1). Catalysed by alcohol dehydrogenase: J162_02994; S-(hydroxymethyl)glutathione dehydrogenase / alcohol dehydrogenase: J162_00769, J162_00853.
- (R)-S-Lactoylglutathione => (R)-Lactate. (R)-S-Lactoylglutathione + H2O <=> Glutathione + (R)-Lactate (R01736, EC 3.1.2.6). Catalysed by hydroxyacylglutathione hydrolase: J162_01217.
- (R)-S-Lactoylglutathione <=> Methylglyoxal. (R)-S-Lactoylglutathione <=> Glutathione + Methylglyoxal (R02530, EC 4.4.1.5). Catalysed by lactoylglutathione lyase: J162_03794.

Other genes on the map:
- J162_02892: Lactate dehydrogenase [K00090; EC 1.1.1.79, 1.1.1.81, 1.1.1.215]

Compounds on the reference map, across all species:
Pyruvate; Acetyl-CoA; Acetate; Oxaloacetate; Succinate; Formate; Thiamin diphosphate; Phosphoenolpyruvate; Malonyl-CoA; Acetaldehyde; Fumarate; (S)-Malate; (S)-Lactate; Acetyl phosphate; (R)-Lactate; Acetoacetyl-CoA; (S)-Lactaldehyde; Ethanol; Methylglyoxal; (R)-Lactaldehyde; (R)-2-Hydroxybutane-1,2,4-tricarboxylate; (R)-2-Ethylmalate; alpha-Isopropylmalate; Acetylenedicarboxylate; (R)-S-Lactoylglutathione; 2-Hydroxyethylenedicarboxylate; 2-(alpha-Hydroxyethyl)thiamine diphosphate; Acetyl adenylate; 2-Propylmalate; Enzyme N6-(lipoyl)lysine; Enzyme N6-(dihydrolipoyl)lysine; [Dihydrolipoyllysine-residue acetyltransferase] S-acetyldihydrolipoyllysine

Modules complete in this genome:
- CAM (Crassulacean acid metabolism), dark (M00168)
- Pyruvate oxidation, pyruvate => acetyl-CoA (M00307)

Related pathways:
- Glycolysis / Gluconeogenesis; Citrate cycle (TCA cycle); Fatty acid biosynthesis; Alanine, aspartate and glutamate metabolism; Glycine, serine and threonine metabolism; Valine, leucine and isoleucine biosynthesis; Lysine biosynthesis; Glyoxylate and dicarboxylate metabolism; Propanoate metabolism; Butanoate metabolism; Nicotinate and nicotinamide metabolism
